262_or_mb1_mdr_rdr_dp_mb2_lib_bz_fix (JorgeAEP/JorgeEspejel_MasterThesis): Membrane Lipid Metabolism
Organism: an organism or community that the file does not name
55 reactions and 15 genes.
The model file names no subsystems; reactions are grouped by the subsystem or pathway that their identifiers have in BiGG, VMH, KEGG or MetaCyc, so a group may be only a fragment of its pathway.

1. Acyl-CoA dehydrogenase (octadecanoyl-CoA) (ACOAD8f)
   FAD + Stearoyl-CoA (n-C18:0CoA) <-> FADH2 + Trans-Octadec-2-enoyl-CoA  (cytosol)
   Genes: HEJEAJ_00466 or HEJEAJ_00679 or HEJEAJ_01318
   Rhea 40843, 40844; MetaNetX MNXR95317

2. 3-cis-2-trans-enoyl-CoA isomerase (CTECOAI8), EC 5.3.3.8
   Octadecenoyl-CoA (n-C18:1CoA) <-> Trans-Octadec-2-enoyl-CoA  (cytosol)
   Genes: HEJEAJ_00819 or HEJEAJ_01030 or HEJEAJ_01392
   MetaNetX MNXR96942

3. 3-hydroxyacyl-CoA dehydratase (3-hydroxyoctadecanoyl-CoA) (ECOAH8), EC 4.2.1.134, 4.2.1.17
   (S)-3-Hydroxyoctadecanoyl-CoA <-> H2O + Trans-Octadec-2-enoyl-CoA  (cytosol)
   Genes: HEJEAJ_00819 or HEJEAJ_01030 or HEJEAJ_01392
   MetaNetX MNXR97893

4. 3-cis-2-trans-enoyl-CoA isomerase (CTECOAI6), EC 5.3.3.8
   Tetradecenoyl-CoA (n-C14:1CoA) <-> Trans-Tetradec-2-enoyl-CoA  (cytosol)
   Genes: HEJEAJ_00819 or HEJEAJ_01030 or HEJEAJ_01392
   MetaNetX MNXR96940

5. Acyl-CoA dehydrogenase (tetradecanoyl-CoA) (ACOAD6f), EC 1.3.3.6, 1.3.8.7, 1.3.8.8, 1.3.8.9, 1.3.99.-, 1.3.99.3
   FAD + Tetradecanoyl-CoA (n-C14:0CoA) <-> FADH2 + Trans-Tetradec-2-enoyl-CoA  (cytosol)
   Genes: HEJEAJ_00466 or HEJEAJ_01318
   Rhea 28358, 28359; KEGG R03990; MetaNetX MNXR95300

6. 3-hydroxyacyl-CoA dehydratase (3-hydroxytetradecanoyl-CoA) (ECOAH6), EC 4.2.1.17, 4.2.1.74
   (S)-3-Hydroxytetradecanoyl-CoA <-> H2O + Trans-Tetradec-2-enoyl-CoA  (cytosol)
   Genes: HEJEAJ_00819 or HEJEAJ_01030 or HEJEAJ_01392
   Rhea 31171, 31172; KEGG R04740; MetaNetX MNXR97891

7. 3-cis-2-trans-enoyl-CoA isomerase (CTECOAI7), EC 5.3.3.8
   Hexadecenoyl-CoA (n-C16:1CoA) <-> Trans-Hexadec-2-enoyl-CoA  (cytosol)
   Genes: HEJEAJ_00819 or HEJEAJ_01030 or HEJEAJ_01392
   MetaNetX MNXR96941

8. Acyl-CoA dehydrogenase (hexadecanoyl-CoA) (ACOAD7f), EC 1.3.3.6, 1.3.8.7, 1.3.8.8, 1.3.8.9, 1.3.99.-, 1.3.99.3
   FAD + Palmitoyl-CoA (n-C16:0CoA) <-> FADH2 + Trans-Hexadec-2-enoyl-CoA  (cytosol)
   Genes: HEJEAJ_00466 or HEJEAJ_00679 or HEJEAJ_01318
   Rhea 30747, 30748; KEGG R01279; MetaNetX MNXR95301

9. 3-hydroxyacyl-CoA dehydratase (3-hydroxyhexadecanoyl-CoA) (ECOAH7), EC 4.2.1.17, 4.2.1.74
   (S)-3-Hydroxyhexadecanoyl-CoA <-> H2O + Trans-Hexadec-2-enoyl-CoA  (cytosol)
   Genes: HEJEAJ_00819 or HEJEAJ_01030 or HEJEAJ_01392
   Rhea 31163, 31164; KEGG R04738; MetaNetX MNXR97892

10. 3-ketoacyl-CoA thiolase (ACACT10)
   3-Oxododecanoyl-CoA + CoA -> Acetyl-CoA + Decanoyl-CoA (n-C10:0CoA)  (cytosol)
   Genes: HEJEAJ_01190

11. Acetyl-CoA C-acetyltransferase (ACACT1r), EC 2.3.1.9
   2 Acetyl-CoA <-> Acetoacetyl-CoA + CoA  (cytosol)
   Genes: HEJEAJ_01190 or HEJEAJ_01534
   Rhea 21036, 21037; KEGG R00238; MetaNetX MNXR95194

12. 3-hydroxyacyl-CoA dehydrogenase (acetoacetyl-CoA) (HACD1), EC 1.1.1.35
   Acetoacetyl-CoA + H+ + NADH <-> (S)-3-Hydroxybutanoyl-CoA + NAD+  (cytosol)
   Genes: HEJEAJ_01030 or HEJEAJ_01175
   Rhea 30799, 30800; KEGG R01975; MetaNetX MNXR100541

13. 3-hydroxyacyl-CoA dehydratase (3-hydroxybutanoyl-CoA) (ECOAH1), EC 4.2.1.150, 4.2.1.17, 4.2.1.55
   (S)-3-Hydroxybutanoyl-CoA <-> Crotonoyl-CoA + H2O  (cytosol)
   Genes: HEJEAJ_00819 or HEJEAJ_01030 or HEJEAJ_01392
   Rhea 26558, 26559; KEGG R03026; MetaNetX MNXR97883

14. Acyl-CoA dehydrogenase (butanoyl-CoA) (ACOAD1fr)
   Crotonoyl-CoA + FADH2 -> Butanoyl-CoA + FAD  (cytosol)
   Genes: HEJEAJ_01318

15. Acetyl-CoA C-acyltransferase (butanoyl-CoA) (r) (ACACT2r), EC 2.3.1.16, 2.3.1.9
   Acetyl-CoA + Butanoyl-CoA <-> 3-Oxohexanoyl-CoA + CoA  (cytosol)
   Genes: HEJEAJ_01534
   Rhea 31111, 31112; KEGG R01177; MetaNetX MNXR95196

16. 3-ketoacyl-CoA thiolase (ACACT11)
   3-Oxohexanoyl-CoA + CoA -> Acetyl-CoA + Butanoyl-CoA  (cytosol)
   Genes: HEJEAJ_01190

17. Acetyl-CoA C-acyltransferase (hexanoyl-CoA) (r) (ACACT3r), EC 2.3.1.9
   Acetyl-CoA + Hexanoyl-CoA (n-C6:0CoA) <-> 3-Oxooctanoyl-CoA + CoA  (cytosol)
   Genes: HEJEAJ_01534
   MetaNetX MNXR95197

18. 3-ketoacyl-CoA thiolase (ACACT8)
   3-Oxooctanoyl-CoA + CoA -> Acetyl-CoA + Hexanoyl-CoA (n-C6:0CoA)  (cytosol)
   Genes: HEJEAJ_01190

19. Acetyl-CoA C-acyltransferase (octanoyl-CoA) (r) (ACACT4r), EC 2.3.1.16, 2.3.1.9
   Acetyl-CoA + Octanoyl-CoA (n-C8:0CoA) <-> 3-Oxodecanoyl-CoA + CoA  (cytosol)
   Genes: HEJEAJ_01534
   Rhea 31087, 31088; KEGG R03778; MetaNetX MNXR95198

20. 3-ketoacyl-CoA thiolase (ACACT13)
   3-Oxodecanoyl-CoA + CoA -> Acetyl-CoA + Octanoyl-CoA (n-C8:0CoA)  (cytosol)
   Genes: HEJEAJ_01190

21. Acetyl-CoA C-acyltransferase (decanoyl-CoA) (r) (ACACT5r), EC 2.3.1.9
   Acetyl-CoA + Decanoyl-CoA (n-C10:0CoA) <-> 3-Oxododecanoyl-CoA + CoA  (cytosol)
   Genes: HEJEAJ_01534
   MetaNetX MNXR95199

22. 3-hydroxyacyl-CoA dehydrogenase (3-oxododecanoyl-CoA) (HACD5), EC 1.1.1.211, 1.1.1.35
   3-Oxododecanoyl-CoA + H+ + NADH <-> (S)-3-Hydroxydodecanoyl-CoA + NAD+  (cytosol)
   Genes: HEJEAJ_01030 or HEJEAJ_01533
   Rhea 31179, 31180; KEGG R04741; MetaNetX MNXR100546

23. 3-hydroxyacyl-CoA dehydratase (3-hydroxydodecanoyl-CoA) (ECOAH5), EC 4.2.1.17, 4.2.1.74
   (S)-3-Hydroxydodecanoyl-CoA <-> Trans-Dodec-2-enoyl-CoA + H2O  (cytosol)
   Genes: HEJEAJ_00819 or HEJEAJ_01030 or HEJEAJ_01392
   Rhea 31075, 31076; KEGG R04170; MetaNetX MNXR97890

24. Acyl-CoA dehydrogenase (dodecanoyl-CoA) (ACOAD5f), EC 1.3.3.6, 1.3.8.7, 1.3.8.8, 1.3.99.-, 1.3.99.3
   Dodecanoyl-CoA (n-C12:0CoA) + FAD <-> Trans-Dodec-2-enoyl-CoA + FADH2  (cytosol)
   Genes: HEJEAJ_00466 or HEJEAJ_01318
   Rhea 31039, 31040; KEGG R03857; MetaNetX MNXR95299

25. 3-hydroxyacyl-CoA dehydrogenase (3-oxododecanoyl-CoA) (HACD5i), EC 1.1.1.211, 1.1.1.35
   (S)-3-Hydroxydodecanoyl-CoA + NAD+ -> 3-Oxododecanoyl-CoA + H+ + NADH  (cytosol)
   Genes: HEJEAJ_01030 or HEJEAJ_01175
   Rhea 31179, 31180; KEGG R04741; MetaNetX MNXR100546

26. Acetyl-CoA C-acyltransferase (tetradecanoyl-CoA) (r) (ACACT7r), EC 2.3.1.155, 2.3.1.16, 2.3.1.9
   Acetyl-CoA + Tetradecanoyl-CoA (n-C14:0CoA) <-> 3-Oxohexadecanoyl-CoA + CoA  (cytosol)
   Genes: HEJEAJ_01534
   Rhea 18161, 18162; KEGG R03991; MetaNetX MNXR95203

27. 3-ketoacyl-CoA thiolase (ACACT12)
   3-Oxohexadecanoyl-CoA + CoA -> Acetyl-CoA + Tetradecanoyl-CoA (n-C14:0CoA)  (cytosol)
   Genes: HEJEAJ_01190

28. Acetyl-CoA acyltransferase (hexadecanoyl-CoA), (r) (ACACT8r)
   3-Oxooctadecanoyl-CoA + CoA <-> Acetyl-CoA + Palmitoyl-CoA (n-C16:0CoA)  (cytosol)
   Genes: HEJEAJ_01190
   Rhea 35279, 35280; MetaNetX MNXR95204

29. Acetyl-CoA carboxylase (ACCOAC), EC 6.4.1.2
   Acetyl-CoA + ATP + Bicarbonate -> ADP + H+ + Malonyl CoA + Phosphate  (cytosol)
   Genes: (HEJEAJ_00766 and HEJEAJ_01911 and HEJEAJ_02855) or (HEJEAJ_00766 and HEJEAJ_02854 and HEJEAJ_02855) or (HEJEAJ_00766 and HEJEAJ_01911 and HEJEAJ_02854 and HEJEAJ_02855)
   Rhea 11308, 11309; KEGG R00742; MetaNetX MNXR95219

30. Acetyl-CoA:oxalate CoA-transferase (ACOXT)
   Acetyl-CoA + Oxalate <-> Acetate + Oxalyl-CoA  (cytosol)
   Genes: HEJEAJ_00184

31. Acetyl-CoA C-acyltransferase (3-oxovaleryl-CoA) (VCACT)
   Acetyl-CoA + Propanoyl-CoA <-> 3-Ocopentanoyl-CoA + CoA  (cytosol)
   Genes: HEJEAJ_01190
   MetaNetX MNXR105195

32. 3-hydroxyacyl-CoA dehydrogenase (3-hydroxyacyl-CoA dehydrogenase (3-oxovaleryl-CoA)) (HVCD)
   3-Ocopentanoyl-CoA + H+ + NADH <-> 3-Hydroxypentoyl-CoA + NAD+  (cytosol)
   Genes: HEJEAJ_01030 or HEJEAJ_01175
   MetaNetX MNXR100745

33. 3-hydroxyacyl-CoA dehydratase (3-hydroxypentanoyl-CoA) (VECOAH)
   3-Hydroxypentoyl-CoA <-> H2O + Pent-2-enoyl-CoA  (cytosol)
   Genes: HEJEAJ_00819 or HEJEAJ_01030 or HEJEAJ_01392
   MetaNetX MNXR105198

34. 3-hydroxyacyl-CoA dehydrogenase (3-oxohexadecanoyl-CoA) (HACD7), EC 1.1.1.211, 1.1.1.35
   3-Oxohexadecanoyl-CoA + H+ + NADH <-> (S)-3-Hydroxyhexadecanoyl-CoA + NAD+  (cytosol)
   Genes: HEJEAJ_01030 or HEJEAJ_01533
   Rhea 31159, 31160; KEGG R04737; MetaNetX MNXR100548

35. 3-hydroxyacyl-CoA dehydrogenase (3-oxohexadecanoyl-CoA) (HACD7i), EC 1.1.1.211, 1.1.1.35
   (S)-3-Hydroxyhexadecanoyl-CoA + NAD+ -> 3-Oxohexadecanoyl-CoA + H+ + NADH  (cytosol)
   Genes: HEJEAJ_01030 or HEJEAJ_01175
   Rhea 31159, 31160; KEGG R04737; MetaNetX MNXR100548

36. Acyl-CoA dehydrogenase (octanoyl-CoA) (ACOAD3f), EC 1.3.3.6, 1.3.8.7, 1.3.8.8, 1.3.99.-, 1.3.99.3
   FAD + Octanoyl-CoA (n-C8:0CoA) <-> FADH2 + Trans-Oct-2-enoyl-CoA  (cytosol)
   Genes: HEJEAJ_00466 or HEJEAJ_01318
   Rhea 30943, 30944; KEGG R03777; MetaNetX MNXR95304

37. 3-hydroxyacyl-CoA dehydratase (3-hydroxyoctanoyl-CoA) (ECOAH3), EC 4.2.1.17, 4.2.1.74
   (S)-3-Hydroxyoctanoyl-CoA <-> H2O + Trans-Oct-2-enoyl-CoA  (cytosol)
   Genes: HEJEAJ_00819 or HEJEAJ_01030 or HEJEAJ_01392
   Rhea 31199, 31200; KEGG R04746; MetaNetX MNXR97888

38. 3-hydroxyacyl-CoA dehydrogenase (3-oxodecanoyl-CoA) (HACD4), EC 1.1.1.211, 1.1.1.35
   3-Oxodecanoyl-CoA + H+ + NADH <-> (S)-3-Hydroxydecanoyl-CoA + NAD+  (cytosol)
   Genes: HEJEAJ_01030 or HEJEAJ_01533
   Rhea 31187, 31188; KEGG R04743; MetaNetX MNXR100545

39. 3-hydroxyacyl-CoA dehydratase (3-hydroxydecanoyl-CoA) (ECOAH4), EC 4.2.1.17, 4.2.1.74
   (S)-3-Hydroxydecanoyl-CoA <-> Trans-Dec-2-enoyl-CoA + H2O  (cytosol)
   Genes: HEJEAJ_00819 or HEJEAJ_01030 or HEJEAJ_01392
   Rhea 31191, 31192; KEGG R04744; MetaNetX MNXR97889

40. Acyl-CoA dehydrogenase (decanoyl-CoA) (ACOAD4f), EC 1.3.99.3
   Decanoyl-CoA (n-C10:0CoA) + FAD <-> Trans-Dec-2-enoyl-CoA + FADH2  (cytosol)
   Genes: HEJEAJ_00466 or HEJEAJ_01318
   MetaNetX MNXR95298

41. 3-hydroxyacyl-CoA dehydrogenase (3-oxodecanoyl-CoA) (HACD4i), EC 1.1.1.211, 1.1.1.35
   (S)-3-Hydroxydecanoyl-CoA + NAD+ -> 3-Oxodecanoyl-CoA + H+ + NADH  (cytosol)
   Genes: HEJEAJ_01030 or HEJEAJ_01175
   Rhea 31187, 31188; KEGG R04743; MetaNetX MNXR100545

42. Acyl-CoA dehydrogenase (hexanoyl-CoA) (ACOAD2f), EC 1.3.99.3
   FAD + Hexanoyl-CoA (n-C6:0CoA) <-> FADH2 + Trans-Hex-2-enoyl-CoA  (cytosol)
   Genes: HEJEAJ_00466 or HEJEAJ_01318
   MetaNetX MNXR95303

43. 3-hydroxyacyl-CoA dehydratase (3-hydroxyhexanoyl-CoA) (ECOAH2), EC 4.2.1.17, 4.2.1.74
   (S)-3-Hydroxyhexanoyl-CoA <-> H2O + Trans-Hex-2-enoyl-CoA  (cytosol)
   Genes: HEJEAJ_00819 or HEJEAJ_01030 or HEJEAJ_01392
   Rhea 30547, 30548; KEGG R04749; MetaNetX MNXR97886

44. 3-hydroxyacyl-CoA dehydrogenase (3-oxooctanoyl-CoA) (HACD3), EC 1.1.1.211, 1.1.1.35
   3-Oxooctanoyl-CoA + H+ + NADH <-> (S)-3-Hydroxyoctanoyl-CoA + NAD+  (cytosol)
   Genes: HEJEAJ_01030 or HEJEAJ_01533
   Rhea 31195, 31196; KEGG R04745; MetaNetX MNXR100544

45. 3-hydroxyacyl-CoA dehydrogenase (3-oxooctanoyl-CoA) (HACD3i), EC 1.1.1.211, 1.1.1.35
   (S)-3-Hydroxyoctanoyl-CoA + NAD+ -> 3-Oxooctanoyl-CoA + H+ + NADH  (cytosol)
   Genes: HEJEAJ_01030 or HEJEAJ_01175
   Rhea 31195, 31196; KEGG R04745; MetaNetX MNXR100544

46. Acyl-CoA dehydrogenase (butanoyl-CoA) (ACOAD1f), EC 1.3.3.6, 1.3.8.1, 1.3.8.7, 1.3.99.-, 1.3.99.3
   Butanoyl-CoA + FAD -> Crotonoyl-CoA + FADH2  (cytosol)
   Genes: HEJEAJ_00466 or HEJEAJ_01318
   Rhea 24004, 24005; KEGG R01175; MetaNetX MNXR95302

47. 3-hydroxyacyl-CoA dehydrogenase (3-oxohexanoyl-CoA) (HACD2), EC 1.1.1.211, 1.1.1.35
   3-Oxohexanoyl-CoA + H+ + NADH <-> (S)-3-Hydroxyhexanoyl-CoA + NAD+  (cytosol)
   Genes: HEJEAJ_01030 or HEJEAJ_01533
   Rhea 31143, 31144; KEGG R04748; MetaNetX MNXR100543

48. 3-hydroxyacyl-CoA dehydrogenase (3-oxohexanoyl-CoA) (HACD2i), EC 1.1.1.211, 1.1.1.35
   (S)-3-Hydroxyhexanoyl-CoA + NAD+ -> 3-Oxohexanoyl-CoA + H+ + NADH  (cytosol)
   Genes: HEJEAJ_01030 or HEJEAJ_01175
   Rhea 31143, 31144; KEGG R04748; MetaNetX MNXR100543

49. 3-hydroxyacyl-CoA dehydrogenase (acetoacetyl-CoA) (HACD1i), EC 1.1.1.35
   (S)-3-Hydroxybutanoyl-CoA + NAD+ -> Acetoacetyl-CoA + H+ + NADH  (cytosol)
   Genes: HEJEAJ_01030 or HEJEAJ_01175
   Rhea 30799, 30800; KEGG R01975; MetaNetX MNXR100541

50. 3-ketoacyl-CoA thiolase (KAT1), EC 2.3.1.9
   Acetoacetyl-CoA + CoA -> 2 Acetyl-CoA  (cytosol)
   Genes: HEJEAJ_01190
   Rhea 21036, 21037; KEGG R00238; MetaNetX MNXR95194

51. 3-ketoacyl-CoA thiolase (ACACT9)
   3-Oxotetradecanoyl-CoA + CoA -> Acetyl-CoA + Dodecanoyl-CoA (n-C12:0CoA)  (cytosol)
   Genes: HEJEAJ_01190

52. 3-hydroxyacyl-CoA dehydrogenase (3-oxotetradecanoyl-CoA) (HACD6), EC 1.1.1.211, 1.1.1.35
   3-Oxotetradecanoyl-CoA + H+ + NADH <-> (S)-3-Hydroxytetradecanoyl-CoA + NAD+  (cytosol)
   Genes: HEJEAJ_01030 or HEJEAJ_01533
   Rhea 31167, 31168; KEGG R04739; MetaNetX MNXR100547

53. 3-hydroxyacyl-CoA dehydrogenase (3-oxotetradecanoyl-CoA) (HACD6i), EC 1.1.1.211, 1.1.1.35
   (S)-3-Hydroxytetradecanoyl-CoA + NAD+ -> 3-Oxotetradecanoyl-CoA + H+ + NADH  (cytosol)
   Genes: HEJEAJ_01030 or HEJEAJ_01175
   Rhea 31167, 31168; KEGG R04739; MetaNetX MNXR100547

54. 3-hydroxyacyl-CoA dehydrogenase (3-oxooctadecanoyl-CoA), peroxisomal (HACD8), EC 1.1.1.35
   3-Oxooctadecanoyl-CoA + H+ + NADH <-> (S)-3-Hydroxyoctadecanoyl-CoA + NAD+  (cytosol)
   Genes: HEJEAJ_01030
   MetaNetX MNXR100549

55. 3-hydroxyacyl-CoA dehydrogenase (3-oxooctadecanoyl-CoA) (HACD8i), EC 1.1.1.35
   (S)-3-Hydroxyoctadecanoyl-CoA + NAD+ -> 3-Oxooctadecanoyl-CoA + H+ + NADH  (cytosol)
   Genes: HEJEAJ_01030
   MetaNetX MNXR100549

Genes: HEJEAJ_01190, HEJEAJ_01534, HEJEAJ_00766, HEJEAJ_01911, HEJEAJ_02855, HEJEAJ_02854, HEJEAJ_00466, HEJEAJ_01318, HEJEAJ_00679, HEJEAJ_00184, HEJEAJ_00819, HEJEAJ_01030, HEJEAJ_01392, HEJEAJ_01175, HEJEAJ_01533